Bacterial chemotaxis - Pseudomonas fluorescens UK4
KEGG pathway pfn02030
Organism: Pseudomonas fluorescens UK4 (Prokaryotes > Bacteria > other Gammaproteobacteria > Pseudomonas)
The steps and any description are KEGG's general ones. This genome's genes are matched to them by orthology.
Class: Cellular Processes > Cell motility

Interactions and regulation (reference wiring, genes placed by orthology)
- Key: -> activation, -| inhibition, => induced expression, =| repressed expression, --- binding, -+- dissociation, ..> indirect effect, -/- lost interaction, ... state change.
- HZ99_25990 [cheA] -> HZ99_25980 [cheY]; HZ99_02585 [cheB]/HZ99_25995 [cheB]; HZ99_09480 [cheV]/HZ99_12020 [cheV]/HZ99_27620 [cheV] (phosphorylation)
- HZ99_02585 [cheB]/HZ99_25995 [cheB] -> HZ99_02675 [mcp] group (HZ99_02675 [mcp], HZ99_04430 [mcp], HZ99_06185 [mcp], HZ99_06615 [mcp], HZ99_06625 [mcp], HZ99_10025 [mcp], HZ99_10045 [mcp], HZ99_10175 [mcp], HZ99_10725 [mcp], HZ99_10905 [mcp], HZ99_12245 [mcp], HZ99_12770 [mcp], HZ99_16820 [mcp], HZ99_18430 [mcp], HZ99_19980 [mcp], HZ99_19985 [mcp], HZ99_20350 [mcp], HZ99_21130 [mcp], HZ99_21875 [mcp], HZ99_22585 [mcp], HZ99_26315 [mcp], HZ99_26420 [mcp]); HZ99_08250 [aer]/HZ99_08400 [aer]/HZ99_12035 [aer] (demethylation, inhibition)
- HZ99_08250 [aer]/HZ99_08400 [aer]/HZ99_12035 [aer] -> the complex of HZ99_26015 [cheW]/HZ99_26020 [cheW] + HZ99_25990 [cheA]
- HZ99_02675 [mcp] group -> the complex of HZ99_26015 [cheW]/HZ99_26020 [cheW] + HZ99_25990 [cheA]
- HZ99_25980 [cheY] ..> the complex of fliN + HZ99_25915 [fliM] + HZ99_25870 [fliG]
- the complex of fliN + HZ99_25915 [fliM] + HZ99_25870 [fliG] ..> the complex of motC/HZ99_20605 [motA] + HZ99_20610 [motB]/HZ99_26005 [motB]
- HZ99_02580 [cheR]/HZ99_09475 [cheR] -> HZ99_02675 [mcp] group; HZ99_08250 [aer]/HZ99_08400 [aer]/HZ99_12035 [aer] (methylation, inhibition)
- HZ99_25985 [cheZ] -| HZ99_25980 [cheY] (dephosphorylation)
- fliN -| HZ99_25980 [cheY] (dephosphorylation)
- D-Ribose -> HZ99_06905 [rbsB]/HZ99_07375 [rbsB]
- Dipeptide -> HZ99_12630 [dppA] group (HZ99_12630 [dppA], HZ99_12635 [dppA], HZ99_12640 [dppA], HZ99_12650 [dppA], HZ99_16935 [dppA])

Genes
- HZ99_02675: chemotaxis protein [K03406]
- HZ99_04430: chemotaxis protein [K03406]
- HZ99_06185: chemotaxis protein [K03406]
- HZ99_06615: chemotaxis protein [K03406]
- HZ99_06625: chemotaxis protein [K03406]
- HZ99_10025: chemotaxis protein [K03406]
- HZ99_10045: chemotaxis protein [K03406]
- HZ99_10175: pili assembly chaperone [K03406]
- HZ99_10725: chemotaxis protein [K03406]
- HZ99_10905: chemotaxis protein [K03406]
- HZ99_12245: chemotaxis protein [K03406]
- HZ99_12770: chemotaxis protein [K03406]
- HZ99_16820: chemotaxis protein [K03406]
- HZ99_18430: chemotaxis protein [K03406]
- HZ99_19980: chemotaxis protein [K03406]
- HZ99_19985: chemotaxis protein [K03406]
- HZ99_20350: chemotaxis protein [K03406]
- HZ99_21130: chemotaxis protein [K03406]
- HZ99_21875: chemotaxis protein [K03406]
- HZ99_22585: chemotaxis protein [K03406]
- HZ99_26315: chemotaxis protein [K03406]
- HZ99_26420: chemotaxis protein [K03406]
- HZ99_08250: chemotaxis protein [K03776]
- HZ99_08400: chemotaxis protein [K03776]
- HZ99_12035: chemotaxis protein [K03776]
- HZ99_06905: LacI family transcriptional regulator [K10439]
- HZ99_07375: LacI family transcriptional regulator [K10439]
- HZ99_12630: peptide ABC transporter substrate-binding protein [K12368]
- HZ99_12635: peptide ABC transporter substrate-binding protein [K12368]
- HZ99_12640: peptide ABC transporter substrate-binding protein [K12368]
- HZ99_12650: peptide ABC transporter substrate-binding protein [K12368]
- HZ99_16935: peptide ABC transporter substrate-binding protein [K12368]
- HZ99_25990: chemotaxis protein CheA [K03407; EC 2.7.13.3]
- HZ99_26015: chemotaxis protein CheW [K03408]
- HZ99_26020: chemotaxis protein CheW [K03408]
- HZ99_25980: histidine kinase [K03413]
- HZ99_25985: protein phosphatase [K03414]
- HZ99_02585: chemotaxis protein CheB [K03412; EC 3.1.1.61, 3.5.1.44]
- HZ99_25995: chemotaxis protein CheY [K03412; EC 3.1.1.61, 3.5.1.44]
- HZ99_09480: chemotaxis protein CheW [K03415]
- HZ99_12020: chemotaxis protein CheW [K03415]
- HZ99_27620: chemotaxis protein CheW [K03415]
- HZ99_02580: chemotaxis protein CheR [K00575; EC 2.1.1.80]
- HZ99_09475: chemotaxis protein [K00575; EC 2.1.1.80]
- HZ99_25870: flagellar motor switch protein FliG [K02410]
- HZ99_25915: flagellar motor switch protein FliM [K02416]
- fliN (HZ99_25920): flagellar motor switch protein [K02417]
- HZ99_20605: flagellar motor protein MotA [K02556]
- motC (HZ99_26000): flagellar motor protein [K02556]
- HZ99_20610: flagellar motor protein MotB [K02557]
- HZ99_26005: flagellar motor protein MotD [K02557]
